One subsystem of KBase model GCF_000317305.3, a genome-scale metabolic model of Mycolicibacterium neoaurum VKM Ac-1815D: 13 reactions and 11 genes.
The model file names no subsystems; reactions are grouped by the subsystem or pathway that their identifiers have in BiGG, VMH, KEGG or MetaCyc, so a group may be only a fragment of its pathway.

1. dimethyallyl diphosphate:NADP+ oxidoreductase, EC 1.17.1.2
   NADPH + H+ + 1-Hydroxy-2-methyl-2-butenyl 4-diphosphate -> H2O + NADP + DMAPP  (cytosol)
   Genes: D174_RS20965

2. Isopentenyl-diphosphate delta3-delta2-isomerase, EC 5.3.3.2
   Isopentenyldiphosphate <-> DMAPP  (cytosol)
   Genes: D174_RS22200 or D174_RS10765

3. Dimethylallyl-diphosphate:isopentenyl-diphosphate, EC 2.5.1.1
   Isopentenyldiphosphate + DMAPP -> PPi + H+ + Geranyldiphosphate  (cytosol)
   Genes: D174_RS07000 and D174_RS17480 and D174_RS22170

4. Geranyl-diphosphate:isopentenyl-diphosphate geranyltrans-transferase, EC 2.5.1.10
   Isopentenyldiphosphate + Geranyldiphosphate -> PPi + H+ + Farnesyldiphosphate  (cytosol)
   Genes: D174_RS05925 or (D174_RS07000 and D174_RS17480 and D174_RS22170)

5. trans,trans-Farnesyl-diphosphate:isopentenyl-diphosphate farnesyltranstransferase, EC 2.5.1.29
   Isopentenyldiphosphate + Farnesyldiphosphate -> PPi + H+ + Geranylgeranyl diphosphate  (cytosol)
   Genes: D174_RS05925 or (D174_RS07000 and D174_RS17480 and D174_RS22170)

6. Undecaprenyl diphosphate synthase, EC 2.5.1.31
   8 Isopentenyldiphosphate + Farnesyldiphosphate -> 8 PPi + 8 H+ + Bactoprenyl diphosphate  (cytosol)

7. 1-Deoxy-D-xylulose-5-phosphate isomeroreductase, EC 1.1.1.267
   NADP + 2-C-methyl-D-erythritol4-phosphate <-> NADPH + H+ + 1-deoxy-D-xylulose5-phosphate  (cytosol)
   Genes: D174_RS11075

8. 1-hydroxy-2-methyl-2-(E)-butenyl 4-diphosphate reductase (dmpp), EC 1.17.1.2
   NADH + H+ + 1-Hydroxy-2-methyl-2-butenyl 4-diphosphate -> H2O + NAD + DMAPP  (cytosol)
   Genes: D174_RS20965

9. isopentenyl-diphosphate:NAD+ oxidoreductase, EC 1.17.1.2
   NADH + H+ + 1-Hydroxy-2-methyl-2-butenyl 4-diphosphate -> H2O + NAD + Isopentenyldiphosphate  (cytosol)
   Genes: D174_RS20965

10. CTP: 2-C-Methyl-D-erythritol 4-phosphate cytidylyltransferase, EC 2.7.7.60
   CTP + 2-C-methyl-D-erythritol4-phosphate <-> PPi + 4--cytidine5-diphospho-2-C-methyl-D-erythritol  (cytosol)
   Genes: D174_RS19475

11. ATP:4-(Cytidine 5'-diphospho)-2-C-methyl-D-erythritol 2-phosphotransferase, EC 2.7.1.148
   ATP + 4--cytidine5-diphospho-2-C-methyl-D-erythritol <-> ADP + H+ + 2-phospho-4--cytidine5-diphospho-2-C-methyl-D-erythritol  (cytosol)
   Genes: D174_RS21710

12. 2-Phospho-4-(cytidine 5'-diphospho)-2-C-methyl-D-erythritol CMP-lyase (cyclizing), EC 4.6.1.12
   2-phospho-4--cytidine5-diphospho-2-C-methyl-D-erythritol <-> CMP + 2-C-methyl-D-erythritol2-4-cyclodiphosphate  (cytosol)
   Genes: D174_RS24395

13. isopentenyl-diphosphate:NAD(P)+ oxidoreductase, EC 1.17.1.2
   NADPH + H+ + 1-Hydroxy-2-methyl-2-butenyl 4-diphosphate -> H2O + NADP + Isopentenyldiphosphate  (cytosol)
   Genes: D174_RS20965

Genes: D174_RS20965, D174_RS05925, D174_RS07000, D174_RS17480, D174_RS22170, D174_RS11075, D174_RS22200, D174_RS10765, D174_RS24395, D174_RS21710, D174_RS19475

Subsystem: Terpenoid backbone biosynthesis